Genome-scale model of Yarrowia lipolytica W29 (yhong075-sketch/iyali26_gem): Synthesis and degradation of ketone bodies
Organism: Yarrowia lipolytica
5 reactions and 3 genes.

reaction | equation | compartment | EC | gene rule | PMID
R411: hydroxymethylglutaryl CoA synthase | H2O + acetyl-CoA + acetoacetyl-CoA => CoA + 3-hydroxy-3-methylglutaryl-CoA | cytoplasm | 2.3.3.10 | YALI1_F38116g | -
R1997: (R)-3-Hydroxybutanoate:NAD+ oxidoreductase | NAD + (R)-3-Hydroxybutanoate <=> NADH + acetoacetate | cytoplasm | 1.1.1.30 | - | -
R412: hydroxymethylglutaryl CoA synthase | H2O + acetyl-CoA + acetoacetyl-CoA => CoA + 3-hydroxy-3-methylglutaryl-CoA | mitochondria | 2.3.3.10 | YALI1_F38116g | -
R1974: hydroxymethylglutaryl-CoA lyase | 3-hydroxy-3-methylglutaryl-CoA => acetyl-CoA + acetoacetate + H+_p+1 | mitochondria | 4.1.3.4 | YALI1_B29483g | -
R1933: succinyl-CoA:acetoacetate CoA-transferase | succinyl-CoA + acetoacetate + H+_p+1 <=> acetoacetyl-CoA + succinate | mitochondria | 2.8.3.5 | YALI1_F34029g | -

Genes: YALI1_F38116g, YALI1_F34029g, YALI1_B29483g